One subsystem of AGORA2 Campylobacter jejuni subsp jejuni 87330, a genome-scale metabolic model of Campylobacter jejuni subsp jejuni 87330, version 2.01: 6 reactions and 8 genes.

1. arabinose-5-phosphate isomerase, EC 5.3.1.13
   D-ribulose 5-phosphate(2-) <-> D-Arabinose 5-phosphate  (cytosol)
   Genes: CJE33_RS02245

2. altronate hydrolase, EC 4.2.1.7
   D-Altronate -> 2-Dehydro-3-deoxy-D-gluconate + H2O  (cytosol)
   Genes: WP_002837600.1 or WP_002779462.1

3. 2-dehydro-3-deoxygluconokinase, EC 2.7.1.178, 2.7.1.45
   2-Dehydro-3-deoxy-D-gluconate + ATP -> 2-Dehydro-3-deoxy-D-gluconate 6-phosphate + ADP + H+  (cytosol)
   Genes: CJE33_RS03165

4. D ribose aldose ketose isomerase
   D-ribose <-> D-ribulose  (cytosol)
   Genes: CJE33_RS05470

5. L-ribulose-5-phosphate 3-epimerase, EC 5.1.3.22, 5.-.-.-
   L-Ribulose 5-phosphate <-> L-Xylulose 5-phosphate  (cytosol)
   Genes: 889228.3.800_38.peg

6. xylose isomerase, EC 5.3.1.5
   aldehydo-D-xylose <-> D-xylulose  (cytosol)
   Genes: CJE33_RS00905 or WP_002855462.1

Genes: CJE33_RS02245, WP_002837600.1, WP_002779462.1, CJE33_RS03165, CJE33_RS05470, 889228.3.800_38.peg, CJE33_RS00905, WP_002855462.1

Subsystem: Pentose and glucuronate interconversions